KBase model GCF_000017865.1: Purine metabolism
Organism: Pseudothermotoga lettingae TMO
48 reactions and 29 genes.
The model file names no subsystems; reactions are grouped by the subsystem or pathway that their identifiers have in BiGG, VMH, KEGG or MetaCyc, so a group may be only a fragment of its pathway.

- ATP + AMP + H+ <-> 2 ADP in the cytosol. ATP:AMP phosphotransferase (EC 2.7.4.3), encoded by TLET_RS03070.
- H+ + 5'-Phosphoribosyl-4-carboxy-5-aminoimidazole -> CO2 + AIR in the cytosol. 1-(5-Phospho-D-ribosyl)-5-amino-4-imidazolecarboxylate carboxy-lyase (EC 4.1.1.21), encoded by TLET_RS09855 or TLET_RS09855.
- ATP + 5'-Phosphoribosylformylglycinamidine <-> ADP + Phosphate + H+ + AIR in the cytosol. 2-(Formamido)-N1-(5-phosphoribosyl)acetamidine cyclo-ligase (ADP-forming) (EC 6.3.3.1), encoded by TLET_RS09825.
- GTP + trdrd -> H2O + dGTP + trdox in the cytosol. 2'-Deoxyguanosine 5'-triphosphate:oxydized-thioredoxin 2'-oxidoreductase (EC 1.17.4.2), encoded by TLET_RS02210.
- 5-Hydroxy-2-oxo-4-ureido-2,5-dihydro-1H-imidazole-5-carboxylate -> CO2 + (R)-Allantoin in the cytosol. rxn04457, no gene assigned.
- H2O + L-Glutamine + PRPP -> PPi + L-Glutamate + H+ + 5-Phosphoribosylamine in the cytosol. 5-phosphoribosylamine:diphosphate phospho-alpha-D-ribosyltransferase (glutamate-amidating) (EC 2.4.2.14), encoded by TLET_RS09830.
- ATP + Glycine + 5-Phosphoribosylamine -> ADP + Phosphate + H+ + GAR in the cytosol. 5-Phospho-D-ribosylamine:glycine ligase (ADP-forming) (EC 6.3.4.13), encoded by TLET_RS09810.
- 10-Formyltetrahydrofolate + GAR <-> H+ + Tetrahydrofolate + N-Formyl-GAR in the cytosol. 10-Formyltetrahydrofolate:5'-phosphoribosylglycinamide formyltransferase (EC 2.1.2.2), encoded by TLET_RS09820.
- 10-Formyltetrahydrofolate + AICAR <-> Tetrahydrofolate + FAICAR in the cytosol. 10-Formyltetrahydrofolate:5'-phosphoribosyl-5-amino-4-imidazolecarboxamide formyltransferase (EC 2.1.2.3), encoded by TLET_RS09815 and TLET_RS03330.
- H2O + IMP <-> FAICAR in the cytosol. IMP 1,2-hydrolase (decyclizing) (EC 2.1.2.3, 3.5.4.10), encoded by TLET_RS09815 and TLET_RS03330.
- H2O + ATP + L-Glutamine + N-Formyl-GAR -> ADP + Phosphate + L-Glutamate + H+ + 5'-Phosphoribosylformylglycinamidine in the cytosol. 5'-Phosphoribosylformylglycinamide:L-glutamine amido-ligase (ADP-forming) (EC 6.3.5.3), encoded by TLET_RS09845 and TLET_RS09840 and TLET_RS09835.
- H2O + AMP -> Phosphate + Adenosine in the cytosol. Adenosine 5'-monophosphate phosphohydrolase (EC 3.1.3.5), encoded by TLET_RS03630 and TLET_RS04450.
- H2O + Adenosine <-> D-Ribose + Adenine in the cytosol. Adenosine ribohydrolase (EC 3.2.2.1, 3.2.2.7, 3.2.2.8), encoded by TLET_RS05210.
- H2O + Xanthosine <-> D-Ribose + XAN in the cytosol. Xanthosine ribohydrolase (EC 3.2.2.1, 3.2.2.8), encoded by TLET_RS05210.
- H2O + Inosine <-> D-Ribose + HYXN in the cytosol. Inosine ribohydrolase (EC 3.2.2.1, 3.2.2.2, 3.2.2.8), encoded by TLET_RS05210.
- H2O + Guanosine <-> D-Ribose + Guanine in the cytosol. Guanosine ribohydrolase (EC 3.2.2.1, 3.2.2.8), encoded by TLET_RS05210.
- Phosphate + Guanosine <-> Guanine + Ribose 1-phosphate in the cytosol. guanosine:phosphate alpha-D-ribosyltransferase (EC 2.4.2.1, 2.4.2.15), encoded by TLET_RS03660.
- PRPP + Guanine -> PPi + H+ + GMP in the cytosol. GMP:diphosphate 5-phospho-alpha-D-ribosyltransferase (EC 2.4.2.22, 2.4.2.7, 2.4.2.8), encoded by TLET_RS00075.
- H2O + GMP -> Phosphate + Guanosine in the cytosol. Guanosine 5'-monophosphate phosphohydrolase (EC 3.1.3.5), encoded by TLET_RS04450 and TLET_RS03630.
- ATP + H+ + GMP <-> ADP + GDP in the cytosol. ATP:GMP phosphotransferase (EC 2.7.4.8), encoded by TLET_RS08365.
- Phosphate + Deoxyguanosine <-> Guanine + deoxyribose-1-phosphate in the cytosol. Deoxyguanosine:orthophosphate ribosyltransferase (EC 2.4.2.1, 2.4.2.4), encoded by TLET_RS03660.
- Phosphate + Deoxyadenosine <-> Adenine + deoxyribose-1-phosphate in the cytosol. Deoxyadenosine:orthophosphate ribosyltransferase (EC 2.4.2.1), encoded by TLET_RS03660.
- H2O + H+ + Adenine -> NH3 + HYXN in the cytosol. Adenine aminohydrolase (EC 3.5.4.2), encoded by TLET_RS06870.
- PRPP + HYXN -> PPi + H+ + IMP in the cytosol. IMP:diphosphate phospho-D-ribosyltransferase (EC 2.4.2.8), encoded by TLET_RS00075.
- GTP + L-Aspartate + IMP -> Phosphate + GDP + 2 H+ + Adenylosuccinate in the cytosol. IMP:L-aspartate ligase (GDP-forming) (EC 6.3.4.4), encoded by TLET_RS08895.
- Adenylosuccinate <-> AMP + Fumarate in the cytosol. N6-(1,2-dicarboxyethyl)AMP AMP-lyase (fumarate-forming) (EC 4.3.2.2), encoded by TLET_RS08900.
- SAICAR <-> H+ + Fumarate + AICAR in the cytosol. 1-(5'-Phosphoribosyl)-5-amino-4-(N-succinocarboxamide)-imidazole AMP-lyase (EC 4.3.2.2), encoded by TLET_RS08900.
- H2O + IMP -> Phosphate + Inosine in the cytosol. Inosine 5'-monophosphate phosphohydrolase (EC 3.1.3.5, 3.1.3.99), encoded by TLET_RS03630 and TLET_RS04450.
- Phosphate + Inosine <-> HYXN + Ribose 1-phosphate in the cytosol. inosine:phosphate alpha-D-ribosyltransferase (EC 2.4.2.1, 2.4.2.15), encoded by TLET_RS03660.
- Phosphate + Deoxyinosine <-> HYXN + deoxyribose-1-phosphate in the cytosol. Deoxyinosine:orthophosphate ribosyltransferase (EC 2.4.2.1, 2.4.2.4), encoded by TLET_RS03660.
- Phosphate + Adenosine <-> Adenine + Ribose 1-phosphate in the cytosol. Adenosine:phosphate alpha-D-ribosyltransferase (EC 2.4.2.1), encoded by TLET_RS03660.
- PRPP + Adenine -> PPi + AMP + H+ in the cytosol. AMP:diphosphate phospho-D-ribosyltransferase (EC 2.4.2.7, 2.4.2.8), encoded by TLET_RS08525.
- Phosphate + Xanthosine <-> XAN + Ribose 1-phosphate in the cytosol. Xanthosine:orthophosphate ribosyltransferase (EC 2.4.2.-, 2.4.2.1), encoded by TLET_RS03660.
- PRPP + XAN -> PPi + H+ + XMP in the cytosol. XMP:pyrophosphate phosphoribosyltransferase (EC 2.4.2.22, 2.4.2.8), encoded by TLET_RS00075.
- H2O + XMP -> Phosphate + Xanthosine in the cytosol. Xanthosine 5'-phosphate phosphohydrolase (EC 3.1.3.5), encoded by TLET_RS04450 and TLET_RS03630.
- H2O + NAD + IMP <-> NADH + H+ + XMP in the cytosol. IMP:NAD+ oxidoreductase (EC 1.1.1.205), encoded by TLET_RS02380.
- ATP + NH3 + XMP -> PPi + AMP + 3 H+ + GMP in the cytosol. Xanthosine-5'-phosphate:ammonia ligase (AMP-forming) (EC 6.3.4.1, 6.3.5.2), no gene assigned.
- ATP + L-Aspartate + 5'-Phosphoribosyl-4-carboxy-5-aminoimidazole -> ADP + Phosphate + H+ + SAICAR in the cytosol. 1-(5-Phosphoribosyl)-5-amino-4-carboxyimidazole:L-aspartate ligase (ADP-forming) (EC 6.3.2.6), encoded by TLET_RS09850.
- H2O + ADPribose -> AMP + 2 H+ + ribose-5-phosphate in the cytosol. ADPribose ribophosphohydrolase (EC 3.6.1.-, 3.6.1.13, 3.6.1.21), encoded by TLET_RS10245.
- ATP + GTP <-> AMP + 2 H+ + Guanosine 5'-triphosphate,3'-diphosphate in the cytosol. ATP:GTP 3'-diphosphotransferase (EC 2.7.6.5), encoded by TLET_RS03510.
- ATP + CO2 + NH3 <-> ADP + 2 H+ + Carbamoylphosphate in the cytosol. ATP:carbamate phosphotransferase (EC 2.7.2.2), encoded by TLET_RS04235.
- ATP + trdrd -> H2O + dATP + trdox in the cytosol. 2'-Deoxyadenosine 5'-triphosphate:oxydized-thioredoxin 2'-oxidoreductase (EC 1.17.4.2), encoded by TLET_RS02210.
- H2O + dGMP -> Phosphate + Deoxyguanosine in the cytosol. 2'-Deoxyguanosine 5'-monophosphate phosphohydrolase (EC 3.1.3.5), encoded by TLET_RS04450 and TLET_RS03630.
- ATP + Deoxyguanosine <-> ADP + H+ + dGMP in the cytosol. ATP:deoxyguanosine 5'-phosphotransferase (EC 2.7.1.113), encoded by TLET_RS10515 and TLET_RS10510.
- ATP + H+ + dGMP <-> ADP + dGDP in the cytosol. ATP:(d)GMP phosphotransferase (EC 2.7.4.12, 2.7.4.8), encoded by TLET_RS08365.
- ATP + Deoxyadenosine <-> ADP + H+ + dAMP in the cytosol. ATP:deoxyadenosine 5'-phosphotransferase (EC 2.7.1.76), encoded by TLET_RS10515 and TLET_RS10510.
- ATP + H+ + dAMP <-> ADP + dADP in the cytosol. ATP:dAMP phosphotransferase (EC 2.7.4.11, 2.7.4.3), encoded by TLET_RS03070.
- H2O + dAMP -> Phosphate + Deoxyadenosine in the cytosol. 2'-Deoxyadenosine 5'-monophosphate phosphohydrolase (EC 3.1.3.5), encoded by TLET_RS04450 and TLET_RS03630.

Genes: TLET_RS00075, TLET_RS03660, TLET_RS08900, TLET_RS03070, TLET_RS06870, TLET_RS04450, TLET_RS03630, TLET_RS09855, TLET_RS02210, TLET_RS10515, TLET_RS10510, TLET_RS05210, TLET_RS08525, TLET_RS09830, TLET_RS08895, TLET_RS08365, TLET_RS09850, TLET_RS09815, TLET_RS03330, TLET_RS10245, TLET_RS09810, TLET_RS03510, TLET_RS09825, TLET_RS02380, TLET_RS09845, TLET_RS09840, TLET_RS09835, TLET_RS04235, TLET_RS09820